Acetobacter_nitrogenifigens_DSM_23921_SEED_model (sandialabs/RetSynth): Biotin metabolism
Organism: Acetobacter nitrogenifigens DSM 23921 = NBRC 105050
3 reactions and 5 genes.
The model file names no subsystems; reactions are grouped by the subsystem or pathway that their identifiers have in BiGG, VMH, KEGG or MetaCyc, so a group may be only a fragment of its pathway.

1. 6-Carboxyhexanoyl-CoA:L-alanine C-carboxyhexanoyltransferase (rxn02297_c0), EC 2.3.1.47
   H+ + Pimeloyl-CoA + L-Alanine → CO2 + 8-Amino-7-oxononanoate + CoA  (cytosol_0)
   Genes: kb|g.206997.CDS.3864 or kb|g.206997.CDS.3692

2. S-Adenosyl-L-methionine:8-amino-7-oxononanoate aminotransferase (rxn02312_c0), EC 2.6.1.62
   S-Adenosyl-L-methionine + 8-Amino-7-oxononanoate ⇌ S-Adenosyl-4-methylthio-2-oxobutanoate + 7-8-Diaminononanoate  (cytosol_0)
   Genes: kb|g.206997.CDS.3601 or kb|g.206997.CDS.2288

3. Biotin:CoA ligase (AMP-forming) (rxn00792_c0), EC 6.3.4.10
   PPi + Biotinyl-5-AMP → H+ + ATP + BIOT  (cytosol_0)
   Genes: kb|g.206997.CDS.1843

Genes: kb|g.206997.CDS.3864, kb|g.206997.CDS.3692, kb|g.206997.CDS.1843, kb|g.206997.CDS.3601, kb|g.206997.CDS.2288